A KEGG organism pathway
Organism: Capnocytophaga sp. FDAARGOS_737 (Prokaryotes > Bacteria > Bacteroidota > Capnocytophaga)
Genes are placed on KEGG's reference pathway by orthology. The organism may not use every step.
Only part of this genome's gene assignments is listed here.

Reactions
Succinate <=> Fumarate. Quinone + Succinate <=> Hydroquinone + Fumarate (R02164, EC 1.3.5.1). Catalysed by succinate dehydrogenase flavoprotein subunit: sdhA (FOC45_08675); succinate dehydrogenase iron-sulfur subunit: FOC45_08670; succinate dehydrogenase cytochrome b subunit: FOC45_08680.

This pathway is Butanoate metabolism - Capnocytophaga sp. FDAARGOS_737.
KEGG pathway capf00650
Class: Metabolism > Carbohydrate metabolism
